Benzoate degradation - Marivivens sp. LCG002
KEGG pathway malc00362
Organism: Marivivens sp. LCG002 (Prokaryotes > Bacteria > Alphaproteobacteria > Marivivens)
Derived from the reference map by orthology, which does not show that the pathway is active here.
Class: Metabolism > Xenobiotics biodegradation and metabolism

Reactions
2-Oxo-2,3-dihydrofuran-5-acetate => 3-Oxoadipate. 2-Oxo-2,3-dihydrofuran-5-acetate + H2O <=> 3-Oxoadipate (R02991, EC 3.1.1.24). Catalysed by 3-oxoadipate enol-lactonase: pcaD (QQG91_01595).
Cyclohexane-1-carboxylate => trans-4-Hydroxycyclohexanecarboxylate. Cyclohexane-1-carboxylate + 2 Reduced ferredoxin + Oxygen + 2 H+ <=> trans-4-Hydroxycyclohexanecarboxylate + 2 Oxidized ferredoxin + H2O (R13327, EC 1.14.15.40). Catalysed by 3-phenylpropionate/trans-cinnamate dioxygenase ferredoxin reductase component: QQG91_00570; ferredoxin, 2Fe-2S: QQG91_03990.
3-Oxoadipyl-CoA => Succinyl-CoA + Acetyl-CoA. Succinyl-CoA + Acetyl-CoA <=> CoA + 3-Oxoadipyl-CoA (R00829, EC 2.3.1.174). Catalysed by 3-oxoadipyl-CoA thiolase: pcaF (QQG91_14945).
3-Oxoadipate => Succinyl-CoA. 3-Oxoadipate + Acetyl-CoA <=> Acetoacetate + Succinyl-CoA (R13360, EC 2.3.1.318). Catalysed by 3-oxoadipate:acetyl-CoA acetyltransferase: QQG91_13610.
3,4-Dihydroxybenzoate => 3-Carboxy-cis,cis-muconate. 3,4-Dihydroxybenzoate + Oxygen <=> 3-Carboxy-cis,cis-muconate (R01631, EC 1.13.11.3). Catalysed by protocatechuate 3,4-dioxygenase, alpha subunit: pcaG (QQG91_13605); protocatechuate 3,4-dioxygenase, beta subunit: pcaH (QQG91_13600).
3-Carboxy-cis,cis-muconate => 2-Carboxy-2,5-dihydro-5-oxofuran-2-acetate. 2-Carboxy-2,5-dihydro-5-oxofuran-2-acetate <=> 3-Carboxy-cis,cis-muconate (R03307, EC 5.5.1.2). Catalysed by 3-carboxy-cis,cis-muconate cycloisomerase: QQG91_01585.
2-Carboxy-2,5-dihydro-5-oxofuran-2-acetate <=> 2-Oxo-2,3-dihydrofuran-5-acetate. 2-Carboxy-2,5-dihydro-5-oxofuran-2-acetate <=> 2-Oxo-2,3-dihydrofuran-5-acetate + CO2 (R03470, EC 4.1.1.44). Catalysed by 4-carboxymuconolactone decarboxylase: QQG91_04500, QQG91_08370, pcaC (QQG91_13595).
4-Hydroxybenzoate <=> 3,4-Dihydroxybenzoate. 4-Hydroxybenzoate + Oxygen + NADPH + H+ <=> 3,4-Dihydroxybenzoate + NADP+ + H2O (R01298, EC 1.14.13.2). Catalysed by p-hydroxybenzoate 3-monooxygenase: pobA (QQG91_15495).
4-Hydroxybenzoate => 4-Hydroxybenzoyl-CoA. ATP + 4-Hydroxybenzoate + CoA <=> AMP + Diphosphate + 4-Hydroxybenzoyl-CoA (R01300, EC 6.2.1.27). Catalysed by 4-hydroxybenzoate-CoA ligase: QQG91_02020.
4-Hydroxybenzoyl-CoA => 4-Hydroxybenzoate. 4-Hydroxybenzoyl-CoA + H2O <=> 4-Hydroxybenzoate + CoA (R01301, EC 3.1.2.23). Catalysed by 4-hydroxybenzoyl-CoA thioesterase: QQG91_02055.
Benzoyl-CoA => 2,3-Epoxy-2,3-dihydrobenzoyl-CoA. Benzoyl-CoA + NADPH + H+ + Oxygen <=> 2,3-Epoxy-2,3-dihydrobenzoyl-CoA + NADP+ + H2O (R09555, EC 1.14.13.208). Catalysed by benzoyl-CoA 2,3-epoxidase subunit A: boxA (QQG91_02050); benzoyl-CoA 2,3-epoxidase subunit B: boxB (QQG91_02040).
2,3-Epoxy-2,3-dihydrobenzoyl-CoA => 3,4-Didehydroadipyl-CoA semialdehyde. 2,3-Epoxy-2,3-dihydrobenzoyl-CoA + 2 H2O <=> 3,4-Didehydroadipyl-CoA semialdehyde + Formate (R09556, EC 4.1.2.44). Catalysed by benzoyl-CoA-dihydrodiol lyase: boxC (QQG91_02035).
3-Hydroxypimeloyl-CoA => 3-Oxopimeloyl-CoA. 3-Hydroxypimeloyl-CoA + NAD+ <=> 3-Oxopimeloyl-CoA + NADH + H+ (R05305, EC 1.1.1.35). Catalysed by 3-hydroxyacyl-CoA dehydrogenase / enoyl-CoA hydratase / 3-hydroxybutyryl-CoA epimerase: QQG91_03255; 3-hydroxyacyl-CoA dehydrogenase: QQG91_02065.
Glutaryl-CoA => Crotonoyl-CoA. Glutaryl-CoA + Electron-transferring flavoprotein <=> Crotonoyl-CoA + Reduced electron-transferring flavoprotein + CO2 (R02488, EC 1.3.8.6). Catalysed by glutaryl-CoA dehydrogenase: QQG91_01350.
Crotonoyl-CoA => (S)-3-Hydroxybutanoyl-CoA. (S)-3-Hydroxybutanoyl-CoA <=> Crotonoyl-CoA + H2O (R03026, EC 4.2.1.17). Catalysed by 3-hydroxyacyl-CoA dehydrogenase / enoyl-CoA hydratase / 3-hydroxybutyryl-CoA epimerase: QQG91_03255.
(S)-3-Hydroxybutanoyl-CoA => Acetoacetyl-CoA. (S)-3-Hydroxybutanoyl-CoA + NADP+ <=> Acetoacetyl-CoA + NADPH + H+ (R01976, EC 1.1.1.157). Catalysed by 3-hydroxybutyryl-CoA dehydrogenase: QQG91_01025.
Acetoacetyl-CoA => Acetyl-CoA. 2 Acetyl-CoA <=> CoA + Acetoacetyl-CoA (R00238, EC 2.3.1.9). Catalysed by acetyl-CoA C-acetyltransferase: QQG91_03080, QQG91_03260, QQG91_13000.
Benzoate => Benzoyl-CoA. ATP + Benzoate + CoA <=> AMP + Diphosphate + Benzoyl-CoA (R01422, EC 6.2.1.25). Catalysed by 4-hydroxybenzoate-CoA ligase: QQG91_02020.
3-Hydroxybenzoate => 2,5-Dihydroxybenzoate. 3-Hydroxybenzoate + Oxygen + NADH + H+ <=> 2,5-Dihydroxybenzoate + NAD+ + H2O (R02589, EC 1.14.13.24). Catalysed by 3-hydroxybenzoate 6-monooxygenase: QQG91_01965.
(1E)-4-Oxobut-1-ene-1,2,4-tricarboxylate <=> (1E,3E)-4-Hydroxybuta-1,3-diene-1,2,4-tricarboxylate (R07839, EC 5.3.2.8). Catalysed by 4-oxalomesaconate tautomerase: QQG91_08945.

Other genes on the map
QQG91_14935: 3-oxoacid CoA-transferase subunit
QQG91_14940: CoA transferase subunit
